Pathway: Fructose and mannose metabolism - Picosynechococcus sp. PCC 73109
KEGG pathway syv00051
Organism: Picosynechococcus sp. PCC 73109 (Prokaryotes > Bacteria > Cyanobacteriota > Picosynechococcus)
Derived from the reference map by orthology, which does not show that the pathway is active here.
Class: Metabolism > Carbohydrate metabolism

[GDP-Man biosynthesis, Fru-6P => GDP-Man (module M01000, complete in this genome)]
1. D-Fructose 6-phosphate <=> D-Mannose 6-phosphate. D-Mannose 6-phosphate <=> D-Fructose 6-phosphate (R00772, EC 5.3.1.8). Catalysed by mannose-6-phosphate isomerase: AWQ23_00040, AWQ23_10350.
2. D-Mannose 6-phosphate <=> D-Mannose 1-phosphate (R01818, EC 5.4.2.8). Catalysed by mannose-1-phosphate guanylyltransferase / phosphomannomutase: AWQ23_04910.
3. D-Mannose 1-phosphate => GDP-mannose. GTP + D-Mannose 1-phosphate <=> Diphosphate + GDP-mannose (R00885, EC 2.7.7.13). Catalysed by mannose-1-phosphate guanylyltransferase: AWQ23_07980; mannose-1-phosphate guanylyltransferase / phosphomannomutase: AWQ23_04910.

[GDP-L-Fuc biosynthesis, GDP-Man => GDP-L-Fuc (module M01016, complete in this genome)]
1. GDP-mannose => GDP-4-dehydro-6-deoxy-D-mannose. GDP-mannose <=> GDP-4-dehydro-6-deoxy-D-mannose + H2O (R00888, EC 4.2.1.47). Catalysed by GDPmannose 4,6-dehydratase: AWQ23_12800.
2. GDP-4-dehydro-6-deoxy-D-mannose => GDP-L-fucose. GDP-L-fucose + NADP+ <=> GDP-4-dehydro-6-deoxy-D-mannose + NADPH + H+ (R05692, EC 1.1.1.271). Catalysed by GDP-L-fucose synthase: AWQ23_14125.

[Further reactions]
D-Fructose => D-Fructose 6-phosphate. ATP + D-Fructose <=> ADP + D-Fructose 6-phosphate (R00760, EC 2.7.1.4). Catalysed by fructokinase: AWQ23_04590.
D-Fructose 6-phosphate => D-Fructose 1,6-bisphosphate. ATP + D-Fructose 6-phosphate <=> ADP + D-Fructose 1,6-bisphosphate (R00756, EC 2.7.1.11). Catalysed by ATP-dependent phosphofructokinase / diphosphate-dependent phosphofructokinase: AWQ23_00980.
D-Fructose 1,6-bisphosphate => D-Fructose 6-phosphate. D-Fructose 1,6-bisphosphate + H2O <=> D-Fructose 6-phosphate + Orthophosphate (R00762, EC 3.1.3.11). Catalysed by fructose-1,6-bisphosphatase I: AWQ23_01795; fructose-1,6-bisphosphatase II / sedoheptulose-1,7-bisphosphatase: AWQ23_06685.
D-Fructose 6-phosphate <=> D-Fructose 1,6-bisphosphate. Diphosphate + D-Fructose 6-phosphate <=> Orthophosphate + D-Fructose 1,6-bisphosphate (R00764, EC 2.7.1.90). Catalysed by ATP-dependent phosphofructokinase / diphosphate-dependent phosphofructokinase: AWQ23_00980.
D-Fructose 1,6-bisphosphate <=> D-Glyceraldehyde 3-phosphate. D-Fructose 1,6-bisphosphate <=> Glycerone phosphate + D-Glyceraldehyde 3-phosphate (R01068, EC 4.1.2.13). Catalysed by fructose-bisphosphate aldolase, class II: AWQ23_06940; fructose-bisphosphate aldolase, class I: AWQ23_00050.
D-Glyceraldehyde 3-phosphate <=> Glycerone phosphate (R01015, EC 5.3.1.1). Catalysed by triosephosphate isomerase (TIM): AWQ23_03140.
D-Fructose 1-phosphate <=> Glycerone phosphate + D-Glyceraldehyde (R02568, EC 4.1.2.13). Catalysed by fructose-bisphosphate aldolase, class II: AWQ23_06940; fructose-bisphosphate aldolase, class I: AWQ23_00050.
2-(alpha-D-Mannosyl)-3-phosphoglycerate => 2-O-(alpha-D-Mannosyl)-D-glycerate. 2-(alpha-D-Mannosyl)-3-phosphoglycerate + H2O <=> 2-O-(alpha-D-Mannosyl)-D-glycerate + Orthophosphate (R05790, EC 3.1.3.70). Catalysed by mannosyl-3-phosphoglycerate phosphatase: AWQ23_10135.

[Compounds on the reference map, across all species]
D-Fructose 6-phosphate; D-Fructose; GDP-mannose; Glycerone phosphate; D-Glyceraldehyde 3-phosphate; D-Mannose; (S)-Lactate; L-Sorbose; alpha-D-Glucose; D-Mannose 6-phosphate; GDP-L-fucose; D-Fructose 1,6-bisphosphate; Mannitol; (S)-Lactaldehyde; Mannan; L-Rhamnose; D-Glyceraldehyde; D-Mannose 1-phosphate; D-Mannitol 1-phosphate; beta-D-Fructose 2,6-bisphosphate; D-Sorbitol; L-Rhamnulose; GDP-D-mannuronate; L-Fucose; D-Fructose 1-phosphate; Sorbitol 6-phosphate; L-Fuculose 1-phosphate; L-Rhamnulose 1-phosphate; GDP-4-dehydro-6-deoxy-D-mannose; Fructan; D-Allose; L-Fuconate; L-Fuculose; (Alginate)n; L-Rhamnonate; L-Rhamnofuranose; 1,4-beta-D-Mannan; Sorbose 1-phosphate; D-Allose 6-phosphate; GDP-6-deoxy-D-talose; L-Fucose 1-phosphate; L-Rhamnono-1,4-lactone; GDP-6-deoxy-D-mannose; beta-D-Fructose 2-phosphate; 2-Dehydro-3-deoxy-L-fuconate; 2-Dehydro-3-deoxy-L-rhamnonate; (beta-D-Mannuronate)n; Oligouronide with 4-deoxy-alpha-L-erythro-hex-4-enopyranuronosyl group; ADP-mannose; 2-(alpha-D-Mannosyl)-3-phosphoglycerate; 2-O-(alpha-D-Mannosyl)-D-glycerate; L-Fucono-1,5-lactone; D-Allulose 6-phosphate; 2,4-Diketo-3-deoxy-L-fuconate; beta-L-Fucopyranose

[Modules complete in this genome]
GDP-L-Fuc biosynthesis, GDP-Man => GDP-L-Fuc (M01016)
GDP-Man biosynthesis, Fru-6P => GDP-Man (M01000)

[Related pathways]
Glycolysis / Gluconeogenesis; Galactose metabolism; Amino sugar and nucleotide sugar metabolism; Pyruvate metabolism
